1196176.3 (emmamglass/PATHGENN): Drug metabolism - cytochrome P450
Organism: Listeria monocytogenes serotype 1/2a str. 88-0478
4 reactions and 3 genes.
The model file names no subsystems; reactions are grouped by the subsystem or pathway that their identifiers have in BiGG, VMH, KEGG or MetaCyc, so a group may be only a fragment of its pathway.
Gene identifiers with a prefix, such as sar:SAR0971, appear to be sequence matches in KEGG and can belong to other species.

1. 4-Glutathionyl Cyclophosphamide Hydrolase (rxn11808_c), EC 2.5.1.18
   Aldophosphamide + GSH <-> 4-Glutathionyl cyclophosphamide + H2O  (cytosol)
   Genes: sar:SAR0971

2. 2-phenyl-1,3-propanediol monocarbamate:NAD+ oxidoreductase (rxn11834_c), EC 1.1.1.1
   2-Phenyl-1,3-propanediol monocarbamate + NAD <-> 3-Carbamoyl-2-phenylpropionaldehyde + NADH + H+  (cytosol)
   Genes: reh:H16_B1699 or btw:BF38_4662

3. 4-hydroxy-5-phenyltetrahydro-1,3-oxazin-2-one:NAD+ oxidoreductase (rxn11838_c), EC 1.1.1.1
   4-Hydroxy-5-phenyltetrahydro-1,3-oxazin-2-one + NAD -> 5-Phenyl-1,3-oxazinane-2,4-dione + NADH + H+  (cytosol)
   Genes: reh:H16_B1699 or btw:BF38_4662

4. alcophosphamide:NAD+ oxidoreductase (rxn11809_c), EC 1.1.1.1
   NADH + H+ + Aldophosphamide <-> Alcophosphamide + NAD  (cytosol)
   Genes: reh:H16_B1699 or btw:BF38_4662

Genes: sar:SAR0971, reh:H16_B1699, btw:BF38_4662